Pathway: Biotin metabolism - Stenotrophomonas sp. LM091
KEGG pathway slm00780
Organism: Stenotrophomonas sp. LM091 (Prokaryotes > Bacteria > other Gammaproteobacteria > Stenotrophomonas)
Genes are placed on KEGG's reference pathway by orthology. The organism may not use every step.
Class: Metabolism > Metabolism of cofactors and vitamins

[Biotin biosynthesis, pimeloyl-ACP/CoA => biotin (module M00123, complete in this genome)]
1. Pimeloyl-[acyl-carrier protein] => 8-Amino-7-oxononanoate. Pimeloyl-[acyl-carrier protein] + L-Alanine <=> 8-Amino-7-oxononanoate + Acyl-carrier protein + CO2 (R10124, EC 2.3.1.47). Catalysed by 8-amino-7-oxononanoate synthase: BIZ42_08460.
2. New starting compound: Pimeloyl-CoA => 8-Amino-7-oxononanoate. Pimeloyl-CoA + L-Alanine <=> 8-Amino-7-oxononanoate + CoA + CO2 (R03210, EC 2.3.1.47). Catalysed by 8-amino-7-oxononanoate synthase: BIZ42_08460.
3. 8-Amino-7-oxononanoate => 7,8-Diaminononanoate. S-Adenosyl-L-methionine + 8-Amino-7-oxononanoate <=> S-Adenosyl-4-methylthio-2-oxobutanoate + 7,8-Diaminononanoate (R03231, EC 2.6.1.62). Catalysed by adenosylmethionine---8-amino-7-oxononanoate aminotransferase: BIZ42_05020.
4. 7,8-Diaminononanoate => Dethiobiotin. ATP + 7,8-Diaminononanoate + CO2 <=> ADP + Orthophosphate + Dethiobiotin (R03182, EC 6.3.3.3). Catalysed by dethiobiotin synthetase: BIZ42_11775.
5. Dethiobiotin => Biotin. Dethiobiotin + Sulfur donor + 2 S-Adenosyl-L-methionine + 2 e- + 2 H+ <=> Biotin + 2 L-Methionine + 2 5'-Deoxyadenosine (R01078, EC 2.8.1.6). Catalysed by biotin synthase: BIZ42_08455.

[Pimeloyl-ACP biosynthesis, BioC-BioH pathway, malonyl-ACP => pimeloyl-ACP (module M00572, partly present)]
1. Malonyl-[acyl-carrier protein] => Malonyl-[acp] methyl ester. S-Adenosyl-L-methionine + Malonyl-[acyl-carrier protein] <=> S-Adenosyl-L-homocysteine + Malonyl-[acp] methyl ester (R09543, EC 2.1.1.197). Catalysed by malonyl-CoA O-methyltransferase: BIZ42_08475.
2. Malonyl-[acp] methyl ester => 3-Ketoglutaryl-[acp] methyl ester. Malonyl-[acp] methyl ester + Malonyl-[acyl-carrier protein] <=> 3-Ketoglutaryl-[acp] methyl ester + CO2 + Acyl-carrier protein (R10115, EC 2.3.1.179, 2.3.1.41). Catalysed by 3-oxoacyl-[acyl-carrier-protein] synthase I: BIZ42_08800, BIZ42_11720; 3-oxoacyl-[acyl-carrier-protein] synthase II: BIZ42_01885, BIZ42_08785, BIZ42_13825.
3. 3-Ketoglutaryl-[acp] methyl ester => 3-Hydroxyglutaryl-[acp] methyl ester. 3-Ketoglutaryl-[acp] methyl ester + NADPH + H+ <=> 3-Hydroxyglutaryl-[acp] methyl ester + NADP+ (R10116, EC 1.1.1.100). Catalysed by 3-oxoacyl-[acyl-carrier protein] reductase: BIZ42_08470, BIZ42_08790, BIZ42_10905, fabG (BIZ42_13815).
4. 3-Hydroxyglutaryl-[acp] methyl ester => Enoylglutaryl-[acp] methyl ester. 3-Hydroxyglutaryl-[acp] methyl ester <=> Enoylglutaryl-[acp] methyl ester + H2O (R10117, EC 4.2.1.59). Catalysed by 3-hydroxyacyl-[acyl-carrier-protein] dehydratase: BIZ42_15375.
5. Enoylglutaryl-[acp] methyl ester => Glutaryl-[acp] methyl ester. Reaction R10118. No gene is listed for this step.
6. Glutaryl-[acp] methyl ester => 3-Ketopimeloyl-[acp] methyl ester. Glutaryl-[acp] methyl ester + Malonyl-[acyl-carrier protein] <=> 3-Ketopimeloyl-[acp] methyl ester + CO2 + Acyl-carrier protein (R10119, EC 2.3.1.179, 2.3.1.41). Catalysed by 3-oxoacyl-[acyl-carrier-protein] synthase I: BIZ42_08800, BIZ42_11720; 3-oxoacyl-[acyl-carrier-protein] synthase II: BIZ42_01885, BIZ42_08785, BIZ42_13825.
7. 3-Ketopimeloyl-[acp] methyl ester => 3-Hydroxypimeloyl-[acp] methyl ester. 3-Ketopimeloyl-[acp] methyl ester + NADPH + H+ <=> 3-Hydroxypimeloyl-[acp] methyl ester + NADP+ (R10120, EC 1.1.1.100). Catalysed by 3-oxoacyl-[acyl-carrier protein] reductase: BIZ42_08470, BIZ42_08790, BIZ42_10905, fabG.
8. 3-Hydroxypimeloyl-[acp] methyl ester => Enoylpimeloyl-[acp] methyl ester. 3-Hydroxypimeloyl-[acp] methyl ester <=> Enoylpimeloyl-[acp] methyl ester + H2O (R10121, EC 4.2.1.59). Catalysed by 3-hydroxyacyl-[acyl-carrier-protein] dehydratase: BIZ42_15375.
9. Enoylpimeloyl-[acp] methyl ester => Pimeloyl-[acyl-carrier protein] methyl ester. Reaction R10122. No gene is listed for this step.
10. Pimeloyl-[acyl-carrier protein] methyl ester => Pimeloyl-[acyl-carrier protein]. Pimeloyl-[acyl-carrier protein] methyl ester + H2O <=> Pimeloyl-[acyl-carrier protein] + Methanol (R09725, EC 3.1.1.85). Catalysed by pimeloyl-[acyl-carrier protein] methyl ester esterase: BIZ42_08465.

[Further reactions]
- 8-Amino-7-(carboxyamino)nonanoate => Dethiobiotin. 8-Amino-7-(carboxyamino)nonanoate + ATP <=> Dethiobiotin + ADP + Orthophosphate (R12934, EC 6.3.3.3). Catalysed by dethiobiotin synthetase: BIZ42_11775.
- Biotin => Biotinyl-5'-AMP. ATP + Biotin <=> Diphosphate + Biotinyl-5'-AMP (R01074, EC 6.3.4.15). Catalysed by BirA family transcriptional regulator, biotin operon repressor / biotin---[acetyl-CoA-carboxylase] ligase: BIZ42_10655.
- Biotinyl-5'-AMP => Holo-[carboxylase]. Biotinyl-5'-AMP + Apo-[carboxylase] <=> AMP + Holo-[carboxylase] (R05145, EC 6.3.4.15). Catalysed by BirA family transcriptional regulator, biotin operon repressor / biotin---[acetyl-CoA-carboxylase] ligase: BIZ42_10655.

[Modules complete in this genome]
- Biotin biosynthesis, pimeloyl-ACP/CoA => biotin (M00123)
